Valine, leucine and isoleucine biosynthesis in an organism or community that the file does not name
Subsystem of 2015_03_02_model (marichards/methanococcus), a genome-scale metabolic model of an organism or community that the file does not name. It holds 15 reactions and 10 genes.
The model file names no subsystems; reactions are grouped by the subsystem or pathway that their identifiers have in BiGG, VMH, KEGG or MetaCyc, so a group may be only a fragment of its pathway.

1. 3-Carboxy-3-hydroxy-4-methylpentanoate 3-methyl-2-oxobutanoate-lyase (rxn00902_c0), EC 2.3.3.13, 4.1.3.12
   Acetyl-CoA + H2O + 3-Methyl-2-oxobutanoate => H + CoA + 2-Isopropylmalate  (cytosol)
   Genes: mmp1063
   KEGG R01213

2. 2-Isopropylmalate hydro-lyase (rxn02789_c0), EC 4.2.1.33
   2-Isopropylmalate <=> H2O + 2-Isopropylmaleate  (cytosol)
   Genes: mmp0136 or mmp1149
   KEGG R03968

3. 3-Isopropylmalate hydro-lyase (rxn02811_c0), EC 4.2.1.33
   3-Isopropylmalate <=> H2O + 2-Isopropylmaleate  (cytosol)
   Genes: mmp1149 and mmp0136
   KEGG R04001

4. (R)-2,3-Dihydroxy-3-methylpentanoate hydro-lyase (rxn03437_c0), EC 4.2.1.9
   2_3-Dihydroxy-3-methylvalerate => H2O + 3MOP  (cytosol)
   Genes: mmp0318
   KEGG R05070

5. 3-Isopropylmalate:NAD+ oxidoreductase (rxn03062_c0), EC 1.1.1.85
   NAD + 3-Isopropylmalate <=> H + NADH + 2-isopropyl-3-oxosuccinate  (cytosol)
   Genes: mmp0539
   KEGG R04426

6. 2-Oxo-4-methyl-3-carboxypentanoate decarboxylation (rxn01208_c0)
   H + 2-isopropyl-3-oxosuccinate => CO2 + 4MOP  (cytosol)
   KEGG R01652

7. (R)-2,3-Dihydroxy-3-methylpentanoate:NADP+ oxidoreductase (rxn03435_c0), EC 1.1.1.86
   NADP + 2_3-Dihydroxy-3-methylvalerate <=> H + NADPH + R-3-Hydroxy-3-methyl-2-oxopentanoate  (cytosol)
   Genes: mmp0654
   KEGG R05068

8. (S)-2-Aceto-2-hydroxybutanoate:NADP+ oxidoreductase (isomerizing) (rxn03436_c0), EC 1.1.1.86, 5.4.99.3
   2-Aceto-2-hydroxybutanoate <=> R-3-Hydroxy-3-methyl-2-oxopentanoate  (cytosol)
   Genes: mmp0654
   KEGG R05069

9. 2-Acetolactate methylmutase (rxn02187_c0), EC 5.4.99.3, 1.1.1.86
   ALCTT <=> 2-Oxo-3-hydroxyisovalerate  (cytosol)
   Genes: mmp0654
   KEGG R05071

10. (R)-2,3-Dihydroxy-3-methylbutanoate:NADP+ oxidoreductase (rxn03068_c0), EC 1.1.1.86
   NADP + 2_3-Dihydroxy-isovalerate <=> H + NADPH + 2-Oxo-3-hydroxyisovalerate  (cytosol)
   Genes: mmp0654
   KEGG R04440

11. Citramalate_synthase (rxn05109_c0), EC 2.3.3.-, 2.3.1.182
   Acetyl-CoA + H2O + Pyruvate => H + CoA + Citramalate  (cytosol)
   Genes: mmp1018
   KEGG R07399

12. (R)-2-Methylmalate hydro-lyase (rxn02749_c0), EC 4.2.1.35
   Citramalate <=> H2O + Citraconate  (cytosol)
   Genes: mmp1149
   KEGG R03896

13. Isopropylmalate_isomerase (rxn02751_c0)
   2 H + H2O + Citraconate <=> H2 + D-erythro-3-methylmalate  (cytosol)
   Genes: mmp1480
   KEGG R03898

14. Methylmalate_dehydrogenase (rxn00735_c0), EC 1.1.1.85
   NAD + H2 + D-erythro-3-methylmalate <=> 2 H + CO2 + NADH + 2-Oxobutyrate  (cytosol)
   Genes: mmp0539
   KEGG R00994

15. 2-aceto-2-hydroxybutanoate synthase (rxn08043_c0), EC 4.1.3.18
   H + Pyruvate + 2-Oxobutyrate => CO2 + 2-Aceto-2-hydroxybutanoate  (cytosol)
   Genes: mmp0650 or mmp0651
   KEGG R08648